Lactobacillus acidipiscis strain JCM 10692 (Tjmoutinho/Lactobacillus): Drug metabolism - cytochrome P450
Organism: Ligilactobacillus acidipiscis
3 reactions and 4 genes.
The model file names no subsystems; reactions are grouped by the subsystem or pathway that their identifiers have in BiGG, VMH, KEGG or MetaCyc, so a group may be only a fragment of its pathway.

1. 4-hydroxy-5-phenyltetrahydro-1,3-oxazin-2-one:NAD+ oxidoreductase (rxn11838_c), EC 1.1.1.1
   NAD + 4-Hydroxy-5-phenyltetrahydro-1,3-oxazin-2-one <=> NADH + H+ + 5-Phenyl-1,3-oxazinane-2,4-dione  (cytosol)
   Genes: 89059_._4_._peg_._1256 or 89059_._4_._peg_._1257 or 89059_._4_._peg_._135 or 89059_._4_._peg_._469

2. alcophosphamide:NAD+ oxidoreductase (rxn11809_c), EC 1.1.1.1
   NADH + H+ + Aldophosphamide <=> NAD + Alcophosphamide  (cytosol)
   Genes: 89059_._4_._peg_._1256 or 89059_._4_._peg_._1257 or 89059_._4_._peg_._135 or 89059_._4_._peg_._469

3. 2-phenyl-1,3-propanediol monocarbamate:NAD+ oxidoreductase (rxn11834_c), EC 1.1.1.1
   NAD + 2-Phenyl-1,3-propanediol monocarbamate <=> NADH + H+ + 3-Carbamoyl-2-phenylpropionaldehyde  (cytosol)
   Genes: 89059_._4_._peg_._1256 or 89059_._4_._peg_._1257 or 89059_._4_._peg_._135 or 89059_._4_._peg_._469

Genes: 89059_._4_._peg_._1256, 89059_._4_._peg_._1257, 89059_._4_._peg_._135, 89059_._4_._peg_._469